One subsystem of SRR22360825_bin.2 (ParkinsonLab/Chicken_microbiome), a genome-scale metabolic model of an organism or community that the file does not name: 6 reactions and 2 genes.

1. 3alpha-Hydroxy-5beta-cholanate:NAD+ oxidoreductase, EC 1.1.1.52
   NAD + Lithocholate <-> H+ + NADH + 3-Oxo-5beta-cholanate  (cytosol)
   Genes: k141_158230_3318_4760
   KEGG R04139; MetaNetX MNXR108682

2. 3,7,12-trioxo-5beta-cholanate dehydrogenase, EC 1.1.1.52
   NAD + Cholate <-> H+ + NADH + (5beta,7alpha,12alpha)-7,12-dihydroxy-3-oxocholan-24-oate  (cytosol)
   Genes: k141_158230_3318_4760

3. rxn43871_c0, EC 1.3.1.114
   H+ + NADH + 12-alpha-hydroxy-3 oxochol-4-enoate -> NAD + (5beta,12alpha)-12-hydroxy-3-oxocholan-24-oate  (cytosol)
   Genes: k141_158230_2076_3197

4. 3alpha-hydroxycholanate dehydrogenase (NAD+) utilizing DCA, EC 1.1.1.52
   NAD + Deoxycholate <-> H+ + NADH + (5beta,12alpha)-12-hydroxy-3-oxocholan-24-oate  (cytosol)
   Genes: k141_158230_3318_4760

5. 3-alpha hydroxysteroid dehydrogenase, NAD+ dependent, EC 1.1.1.52
   NAD [cytosol] + Cholate [extracellular space] <-> H+ [cytosol] + NADH [cytosol] + (5beta,7alpha,12alpha)-7,12-dihydroxy-3-oxocholan-24-oate [extracellular space]
   Genes: k141_158230_3318_4760

6. 3-dehydro-bile acid Δ4,6-reductase, EC 1.3.1.114
   H+ + NADH + 3-oxochol-4-en-24-oate-c0 -> NAD + 3-Oxo-5beta-cholanate  (cytosol)
   Genes: k141_158230_2076_3197

Subsystem: bile acid 7beta-dehydroxylation